Lactobacillus sakei strain RI-403 (Tjmoutinho/Lactobacillus): Anthocyanin biosynthesis
Organism: Latilactobacillus sakei
6 reactions and 1 gene.
The model file names no subsystems; reactions are grouped by the subsystem or pathway that their identifiers have in BiGG, VMH, KEGG or MetaCyc, so a group may be only a fragment of its pathway.

reaction | equation | compartment | EC | gene rule | PMID
rxn07670_c: hydroxycinnamoyl-CoA:anthocyanidin 3,5-diglucoside 5-O-glucoside-6'''-O-hydroxycinnamoyltransferase | 4-Coumaroyl-CoA + Pelargonin <=> CoA + Pelargonidin 3-O-beta-D-glucoside 5-O-(6-coumaroyl-beta-D-glucoside) | cytosol | 2.3.1.153 | 1599__SBML_DOT&SBML_DOT__peg_._702 | -
rxn07721_c: hydroxycinnamoyl-CoA:anthocyanidin 3,5-diglucoside 5-O-glucoside-6'''-O-hydroxycinnamoyltransferase | Caffeoyl-CoA + Cyanin <=> CoA + Cyanidin 3-glucoside 5-caffeoylglucoside | cytosol | 2.3.1.153 | 1599__SBML_DOT&SBML_DOT__peg_._702 | -
rxn07734_c: hydroxycinnamoyl-CoA:anthocyanidin 3,5-diglucoside 5-O-glucoside-6'''-O-hydroxycinnamoyltransferase | Caffeoyl-CoA + Delphin <=> CoA + Delphinidin 3-glucoside 5-caffoyl-glucoside | cytosol | 2.3.1.153 | 1599__SBML_DOT&SBML_DOT__peg_._702 | -
rxn07673_c: hydroxycinnamoyl-CoA:anthocyanidin 3,5-diglucoside 5-O-glucoside-6'''-O-hydroxycinnamoyltransferase | 4-Coumaroyl-CoA + Delphin <=> CoA + Delphinidin 3-O-beta-D-glucoside 5-O-(6-coumaroyl-beta-D-glucoside) | cytosol | 2.3.1.153 | 1599__SBML_DOT&SBML_DOT__peg_._702 | -
rxn07720_c: hydroxycinnamoyl-CoA:anthocyanidin 3,5-diglucoside 5-O-glucoside-6'''-O-hydroxycinnamoyltransferase | Caffeoyl-CoA + Pelargonin <=> CoA + Pelargonidin 3-glucoside 5-caffeoylglucoside | cytosol | 2.3.1.153 | 1599__SBML_DOT&SBML_DOT__peg_._702 | -
rxn07672_c: hydroxycinnamoyl-CoA:anthocyanidin 3,5-diglucoside 5-O-glucoside-6'''-O-hydroxycinnamoyltransferase | 4-Coumaroyl-CoA + Cyanin <=> CoA + Cyanidin 3-O-beta-D-glucoside 5-O-(6-coumaroyl-beta-D-glucoside) | cytosol | 2.3.1.153 | 1599__SBML_DOT&SBML_DOT__peg_._702 | -